One subsystem of AGORA 1.03 Olsenella profusa F019501, a genome-scale metabolic model of Olsenella profusa F019501: 18 reactions and 4 genes.

reaction | equation | compartment | EC | gene rule | PMID
Hydrolysis of L-alanyl-L-aspartate | L-alanyl-L-aspartate + H2O <-> L-alanine + L-aspartate(1-) | cytosol | - | (g.207382.CDS.2488 or g.207382.CDS.1404) or (g.207382.CDS.522 or g.207382.CDS.2203) | -
Hydrolysis of L-alanyl-L-glutamine | L-alanyl-L-glutamine + H2O <-> L-alanine + L-glutamine | cytosol | - | (g.207382.CDS.1404 or g.207382.CDS.2488) or (g.207382.CDS.522 or g.207382.CDS.2203) | -
Hydrolysis of L-alanyl-L-glutamate | L-alanyl-L-glutamate + H2O <-> L-alanine + L-glutamate(1-) | cytosol | - | (g.207382.CDS.2488 or g.207382.CDS.1404) or (g.207382.CDS.522 or g.207382.CDS.2203) | -
Hydrolysis of L-alanylglycine | L-alanylglycine + H2O <-> L-alanine + Glycine | cytosol | - | (g.207382.CDS.2488 or g.207382.CDS.1404) or (g.207382.CDS.522 or g.207382.CDS.2203) | -
Hydrolysis of L-alanyl-L-histidine | L-alanyl-L-histidine + H2O <-> L-alanine + L-histidine | cytosol | - | (g.207382.CDS.1404 or g.207382.CDS.2488) or (g.207382.CDS.522 or g.207382.CDS.2203) | -
Hydrolysis of L-alanyl-L-leucine | L-alanyl-L-leucine + H2O <-> L-alanine + L-leucine | cytosol | - | (g.207382.CDS.1404 or g.207382.CDS.2488) or (g.207382.CDS.522 or g.207382.CDS.2203) | -
Hydrolysis of L-alanyl-L-threonine | L-alanyl-L-threonine + H2O <-> L-alanine + L-threonine | cytosol | - | (g.207382.CDS.2488 or g.207382.CDS.1404) or (g.207382.CDS.2203 or g.207382.CDS.522) | -
Hydrolysis of L-methionyl-L-alanine | H2O + L-methionyl-L-alanine <-> L-alanine + L-methionine | cytosol | - | (g.207382.CDS.2488 or g.207382.CDS.1404) or (g.207382.CDS.2203 or g.207382.CDS.522) | -
Hydrolysis of Glycyl-L-methionine | Glycyl-L-methionine + H2O <-> Glycine + L-methionine | cytosol | - | (g.207382.CDS.2488 or g.207382.CDS.1404) or (g.207382.CDS.522 or g.207382.CDS.2203) | -
Hydrolysis of Glycyl-L-asparagine | Glycyl-L-asparagine + H2O <-> L-asparagine + Glycine | cytosol | - | (g.207382.CDS.1404 or g.207382.CDS.2488) or (g.207382.CDS.522 or g.207382.CDS.2203) | -
Hydrolysis of Glycyl-L-aspartate | Glycyl-L-aspartate + H2O <-> L-aspartate(1-) + Glycine | cytosol | - | (g.207382.CDS.2488 or g.207382.CDS.1404) or (g.207382.CDS.2203 or g.207382.CDS.522) | -
Hydrolysis of Glycyl-L-glutamine | Glycyl-L-glutamine + H2O <-> L-glutamine + Glycine | cytosol | - | (g.207382.CDS.2488 or g.207382.CDS.1404) or (g.207382.CDS.2203 or g.207382.CDS.522) | -
Hydrolysis of Glycyl-L-glutamate | Glycyl-L-glutamate + H2O <-> L-glutamate(1-) + Glycine | cytosol | - | (g.207382.CDS.2488 or g.207382.CDS.1404) or (g.207382.CDS.522 or g.207382.CDS.2203) | -
Hydrolysis of Glycylleucine | Glycylleucine + H2O <-> Glycine + L-leucine | cytosol | 3.4.11.2 | (g.207382.CDS.2488 or g.207382.CDS.1404) or (g.207382.CDS.522 or g.207382.CDS.2203) | -
Hydrolysis of Glycylphenylalanine | Glycylphenylalanine + H2O <-> Glycine + L-phenylalanine | cytosol | 3.4.11.2, 3.4.13 | (g.207382.CDS.2488 or g.207382.CDS.1404) or (g.207382.CDS.522 or g.207382.CDS.2203) | -
Hydrolysis of Prolylglycine | Glycylproline + H2O <-> Glycine + L-proline | cytosol | 3.4.13.18 | (g.207382.CDS.2488 or g.207382.CDS.1404) or (g.207382.CDS.2203 or g.207382.CDS.522) | -
Hydrolysis of Glycyl-L-tyrosine | Glycyl-L-tyrosine + H2O <-> Glycine + L-tyrosine | cytosol | - | (g.207382.CDS.2488 or g.207382.CDS.1404) or (g.207382.CDS.522 or g.207382.CDS.2203) | -
Gly-Cys aminopeptidase | Gly-Cys + H2O -> L-cysteine + Glycine | cytosol | - | (g.207382.CDS.1404 or g.207382.CDS.2488) or (g.207382.CDS.522 or g.207382.CDS.2203) | -

Subsystem: Peptide metabolism